# Cardiolipin Biosynthesis CL(18:0/20:5(5Z,8Z,11Z,14Z,17Z)/18:0/18:4(6Z,9Z,12Z,15Z)) (SMP0337338)

Organism: Mus musculus
Category: Metabolite Pathway / Metabolic

## Summary
Cardiolipin (CL) is an important component of the inner mitochondrial membrane where it constitutes about 20% of the total lipid composition. It is essential for the optimal function of numerous enzymes that are involved in mitochondrial energy metabolism (Wikipedia). Cardiolipin biosynthesis occurs mainly in the mitochondria, but there also exists an alternative synthesis route for CDP-diacylglycerol that takes place in the endoplasmic reticulum. This second route may supplement this pathway. All membrane-localized enzymes are coloured dark green in the image. First, dihydroxyacetone phosphate (or glycerone phosphate) from glycolysis is used by the cytosolic enzyme glycerol-3-phosphate dehydrogenase [NAD(+)] to synthesize sn-glycerol 3-phosphate. Second, the mitochondrial outer membrane enzyme glycerol-3-phosphate acyltransferase esterifies an acyl-group to the sn-1 position of sn-glycerol 3-phosphate to form 1-acyl-sn-glycerol 3-phosphate (lysophosphatidic acid or LPA). Third, the enzyme 1-acyl-sn-glycerol-3-phosphate acyltransferase converts LPA into phosphatidic acid (PA or 1,2-diacyl-sn-glycerol 3-phosphate) by esterifying an acyl-group to the sn-2 position of the glycerol backbone. PA is then transferred to the inner mitochondrial membrane to continue cardiolipin synthesis. Fourth, magnesium-dependent phosphatidate cytidylyltransferase catalyzes the conversion of PA into CDP-diacylglycerol. Fifth, CDP-diacylglycerol--glycerol-3-phosphate 3-phosphatidyltransferase synthesizes phosphatidylglycerophosphate (PGP). Sixth, phosphatidylglycerophosphatase and protein-tyrosine phosphatase dephosphorylates PGP to form phosphatidylglycerol (PG). Last, cardiolipin synthase catalyzes the synthesis of cardiolipin by transferring a phosphatidyl group from a second CDP-diacylglycerol to PG. It requires a divalent metal cation cofactor.

## References
PMID 3027100, PMID 3755721, PMID 3015943, PMID 1721057, PMID 16682971, PMID 16141072